Roseobacter-litoralis-strain-B14 (27410/27410-2020-group-project-group11_-roseobacter): Butanoate metabolism
Organism: Roseobacter litoralis
3 reactions and 2 genes.
The model file names no subsystems; reactions are grouped by the subsystem or pathway that their identifiers have in BiGG, VMH, KEGG or MetaCyc, so a group may be only a fragment of its pathway.

reaction | equation | compartment | EC | gene rule | PMID
Acetoin dehydrogenase | NAD+ + R Acetoin => H+ + NADH + Diacetyl | cytosol | 1.1.1.303 | WP_187431208.1 | -
Acetoin dehydrogenase | NADP+ + R Acetoin => H+ + NADPH + Diacetyl | cytosol | - | WP_187431208.1 | -
HCO3 equilibration reaction | CO2 + H2O <=> H+ + Bicarbonate | cytosol | 4.2.1.1 | WP_187429333.1 (can also be spontaneous) | -